One subsystem of AGORA 1.03 Clostridium methylpentosum R2, DSM 5476, a genome-scale metabolic model of Clostridium methylpentosum R2, DSM 5476: 5 reactions and 4 genes.

reaction | equation | compartment | EC | gene rule | PMID
N-acetylglutamate synthase | Acetyl-CoA + L-glutamate(1-) → N-acetyl-L-glutamate(2-) + CoA + H+ | cytosol | 2.3.1.1 | 537013.3.peg.2370 | -
N-acetyl-g-glutamyl-phosphate reductase | 2-acetamido-5-oxopentanoate + NADP+ + phosphate ⇌ N-acetyl-L-gamma-glutamyl phosphate(3-) + H+ + NADPH | cytosol | 1.2.1.38 | 537013.3.peg.2369 | -
L-Glutamate 5-Semialdehyde Dehydratase (Spontaneous) | L-Glutamate 5-semialdehyde → 1-Pyrroline-5-carboxylate + H2O + H+ | cytosol | - | - | -
ornithine carbamoyltransferase | Carbamoyl phosphate + Ornithine ⇌ L-citrulline + H+ + phosphate | cytosol | 2.1.3.3 | 537013.3.peg.217 | -
Spermidine Synthase | S-Adenosylmethioninamine + Putrescine → 5-Methylthioadenosine + H+ + Spermidine | cytosol | 2.5.1.16 | 537013.3.peg.1507 | -

Genes: 537013.3.peg.2370, 537013.3.peg.2369, 537013.3.peg.217, 537013.3.peg.1507

Subsystem: Urea cycle